Starch and sucrose metabolism in Helicobacter pylori
Subsystem of 210.8698 (emmamglass/PATHGENN), a genome-scale metabolic model of Helicobacter pylori. It holds 4 reactions and 3 genes.
The model file names no subsystems; reactions are grouped by the subsystem or pathway that their identifiers have in BiGG, VMH, KEGG or MetaCyc, so a group may be only a fragment of its pathway.
Gene identifiers with a prefix, such as dds:Ddes_2045, appear to be sequence matches in KEGG and can belong to other species.

reaction | equation | compartment | EC | gene rule | PMID
beta-D-Glucose 1-phosphate 1,6-phosphomutase | beta-D-Glucose 1-phosphate ⇌ beta-D-Glucose 6-phosphate | cytosol | 5.4.2.6 | dds:Ddes_2045 | -
UDP glucuronic epimerase | UDPglucuronate ⇌ UDPgalacturonate | cytosol | 5.1.3.6 | deo:CAY53_10930 | -
Maltose-6'-phosphate 6-phosphoglucohydrolase | maltose-6-phosphate + H2O ⇌ ALPHA-D-GLUCOSE + 6-O-phosphonato-alpha-D-glucopyranose | cytosol | 3.2.1.122 | elp:P12B_c3817 | -
Alpha,Alpha-Trehalose-6-Phosphate Phosphoglucohydrolase | Trehalose 6-phosphate + H2O ⇌ ALPHA-D-GLUCOSE + 6-O-phosphonato-alpha-D-glucopyranose | cytosol | 3.2.1.122 | elp:P12B_c3817 | -